Glutamate metabolism in Streptococcus sp HPH0090
Subsystem of AGORA2 Streptococcus sp HPH0090, a genome-scale metabolic model of Streptococcus sp HPH0090, version 2.01. It holds 4 reactions and 4 genes.

- D-Glutamate ⇌ L-glutamate in the cytosol. glutamate racemase (EC 5.1.1.3), encoded by HMPREF1481_RS07335. MetaNetX MNXR31606.
- ATP + L-glutamate + Ammonium → ADP + L-glutamine + H+ + phosphate in the cytosol. Glutamine Synthetase (EC 6.3.1.2), encoded by HMPREF1481_RS07125. Rhea 16172; KEGG R00253; MetaNetX MNXR100024.
- 2 L-glutamate + NADP+ ⇌ 2-Oxoglutarate + L-glutamine + H+ + NADPH in the cytosol. L-Glutamate:NADP+ oxidoreductase (transaminating) (EC 1.4.1.13), encoded by HMPREF1481_RS05890 and unknown gene. MetaNetX MNXR31609.
- L-glutamate + H2O + NADP+ ⇌ 2-Oxoglutarate + H+ + NADPH + Ammonium in the cytosol. glutamate dehydrogenase (NADP) (EC 1.4.1.4), encoded by HMPREF1481_RS05180. MetaNetX MNXR82980.

Genes: HMPREF1481_RS07125, HMPREF1481_RS05180, HMPREF1481_RS05890, HMPREF1481_RS07335